Pathway: Flagellar assembly - Pseudomonas aeruginosa NCGM2.S1
KEGG pathway pnc02040
Organism: Pseudomonas aeruginosa NCGM2.S1 (Prokaryotes > Bacteria > other Gammaproteobacteria > Pseudomonas)
Genes are placed on KEGG's reference pathway by orthology. The organism may not use every step.
Class: Cellular Processes > Cell motility

Genes
- fliE (NCGM2_1967): flagellar hook-basal body protein [K02408]
- fliF (NCGM2_1968): flagellar MS-ring protein [K02409]
- fliG (NCGM2_1969): flagellar motor switch protein G [K02410]
- fliH (NCGM2_1970): flagellar assembly protein H [K02411]
- fliI (NCGM2_1971): flagellum-specific ATP synthase [K02412; EC 7.4.2.8]
- fliJ (NCGM2_1972): flagellar biosynthesis chaperone [K02413]
- NCGM2_2325: hypothetical protein [K02414]
- fliL (NCGM2_2326): flagellar basal body-associated protein [K02415]
- NCGM2_5994: flagellar basal body-associated protein FliL-like protein [K02415]
- fliM (NCGM2_2327): flagellar motor switch protein [K02416]
- fliN (NCGM2_2328): flagellar motor switch protein [K02417]
- fliO (NCGM2_2329): flagellar protein [K02418]
- fliP (NCGM2_2330): flagellar biosynthesis protein [K02419]
- fliQ (NCGM2_2331): flagellar biosynthesis protein [K02420]
- fliR (NCGM2_2332): flagellar biosynthesis protein [K02421]
- flhA (NCGM2_2336): flagellar biosynthesis protein [K02400]
- flhB (NCGM2_2333): flagellar biosynthesis protein [K02401]
- flgA (NCGM2_4481): flagellar basal body P-ring biosynthesis protein [K02386]
- flgB (NCGM2_1940): flagellar basal body rod protein [K02387]
- flgC (NCGM2_1941): flagellar basal body rod protein [K02388]
- flgD (NCGM2_1942): flagellar basal body rod modification protein [K02389]
- flgE (NCGM2_1943): flagellar hook protein FlgE [K02390]
- flgF (NCGM2_1944): flagellar basal body rod protein [K02391]
- flgG (NCGM2_1945): flagellar basal body rod protein [K02392]
- flgH (NCGM2_1946): flagellar basal body L-ring protein [K02393]
- flgI (NCGM2_1947): flagellar basal body P-ring protein [K02394]
- flgJ (NCGM2_1948): peptidoglycan hydrolase [K02395]
- flgK (NCGM2_1949): flagellar hook-associated protein [K02396]
- motY (NCGM2_4651): OmpA family membrane protein [K21218]
- fliC (NCGM2_1959): A-type flagellin [K02406]
- fliD (NCGM2_1960): flagellar cap protein [K02407]
- NCGM2_1961: flagellar protein [K02422]
- NCGM2_1962: hypothetical protein [K02422]
- NCGM2_1963: hypothetical protein [K02423]
- motA (NCGM2_0566): flagellar motor protein [K02556]
- motC (NCGM2_2345): flagellar motor protein [K02556]
- motB (NCGM2_0567): flagellar motor protein [K02557]
- motD (NCGM2_2346): flagellar motor protein [K02557]
- flgM (NCGM2_4482): hypothetical protein [K02398]
- flgN (NCGM2_4483): hypothetical protein [K02399]
- fliY (NCGM2_0294): putative binding protein component of ABC transporter [K02424]
- rpoD (NCGM2_5611): RNA polymerase sigma factor [K03086]
- fleQ (NCGM2_1964): transcriptional regulator [K10941]
- rpoN (NCGM2_1140): RNA polymerase factor sigma-54 [K03092]
- fleR (NCGM2_1966): two-component response regulator [K10943]
- fliA (NCGM2_2339): flagellar biosynthesis sigma factor [K02405]
